AGORA2 Enterococcus casseliflavus EC10: Pentose phosphate pathway
Organism: Enterococcus casseliflavus EC10
25 reactions and 41 genes.

reaction | equation | compartment | EC | gene rule | PMID
5DGLCNR: 5-dehydro-D-gluconate reductase | 5-Dehydro-D-gluconate + proton + Nicotinamide adenine dinucleotide phosphate - reduced <=> D-gluconate + Nicotinamide adenine dinucleotide phosphate | cytosol | 1.1.1.69 | P0G38_RS07285 | -
GLCND: Gluconate dehydratase | D-gluconate => 2-Dehydro-3-deoxy-D-gluconate + Water | cytosol | 4.2.1.39 | ECAG_RS12460 | -
GNK: gluconokinase | ATP + D-gluconate => 6-Phospho-D-gluconate + ADP + proton | cytosol | 2.7.1.12 | (WP_034869415.1 or ECAG_RS13945) or (ECAG_RS13945 or WP_034869415.1) | -
EDD: 6-phosphogluconate dehydratase | 6-Phospho-D-gluconate => 2-Dehydro-3-deoxy-D-gluconate 6-phosphate + Water | cytosol | 4.2.1.12 | - | -
EDA: 2-dehydro-3-deoxy-phosphogluconate aldolase | 2-Dehydro-3-deoxy-D-gluconate 6-phosphate => Glyceraldehyde 3-phosphate + Pyruvate | cytosol | 4.1.2.14 | - | -
DRPAr: 2-Deoxy-D-ribose-5-phosphate acetaldehyde-lyase | 2-deoxy-D-ribose 5-phosphate(2-) <=> Acetaldehyde + Glyceraldehyde 3-phosphate | cytosol | 4.1.2.4 | ECAG_RS09200 or ECAG_RS07485 | -
TKT1: Transketolase | alpha-D-Ribose 5-phosphate + D-xylulose 5-phosphate(2-) <=> Glyceraldehyde 3-phosphate + Sedoheptulose 7-phosphate | cytosol | 2.2.1.1 | 565654.4.1163_43.peg or 565654.4.1164_44.peg or 565654.4.1678_43.peg or 565654.4.1679_44.peg or 565654.4.468_42.peg | -
TKT2: Transketolase | D-Erythrose 4-phosphate + D-xylulose 5-phosphate(2-) <=> D-Fructose 6-phosphate + Glyceraldehyde 3-phosphate | cytosol | 2.2.1.1 | 565654.4.1163_43.peg or 565654.4.1164_44.peg or 565654.4.1678_43.peg or 565654.4.1679_44.peg or 565654.4.468_42.peg | -
PFK_3: ATPSedoheptulose 7-phosphate 1-phosphotransferase | ATP + Sedoheptulose 7-phosphate => ADP + proton + Sedoheptulose 1,7-bisphosphate | cytosol | 2.7.1.11 | (pfkA or ECAG_RS12250) or (ECAG_RS09920 or ECAG_RS01595) | -
FBA3: Sedoheptulose 1,7-bisphosphate D-glyceraldehyde-3-phosphate-lyase | Sedoheptulose 1,7-bisphosphate <=> Dihydroxyacetone phosphate + D-Erythrose 4-phosphate | cytosol | 4.1.2.13 | ECAG_RS10350 or ECAG_RS09480 or ECAG_RS01650 | -
GND: Phosphogluconate Dehydrogenase | 6-Phospho-D-gluconate + Nicotinamide adenine dinucleotide phosphate => Carbon dioxide + Nicotinamide adenine dinucleotide phosphate - reduced + D-ribulose 5-phosphate(2-) | cytosol | 1.1.1.351, 1.1.1.44 | 565654.4.1982_18.peg or 565654.4.2125_18.peg | -
RPE: Ribulose 5-Phosphate 3-Epimerase | D-ribulose 5-phosphate(2-) <=> D-xylulose 5-phosphate(2-) | cytosol | 5.1.3.1 | (WP_034869548.1 or ECAG_RS15755 or WP_005226763.1) or (ECAG_RS13040 or WP_005229516.1) | -
XU5PG3PL: D-Xylulose 5-phosphate D-glyceraldehyde-3-phosphate-lyase | hydrogenphosphate + D-xylulose 5-phosphate(2-) => Acetyl phosphate + Glyceraldehyde 3-phosphate + Water | cytosol | 4.1.2.22 | ECAG_RS06510 or P0G38_RS15110 | -
RPI: Ribose-5-Phosphate Isomerase | alpha-D-Ribose 5-phosphate <=> D-ribulose 5-phosphate(2-) | cytosol | 5.3.1.6 | - | -
G6PDH2: glucose 6-phosphate dehydrogenase | D-Glucose 6-phosphate + Nicotinamide adenine dinucleotide phosphate => 6-phospho-D-glucono-1,5-lactone + proton + Nicotinamide adenine dinucleotide phosphate - reduced | cytosol | - | ECAG_RS11825 or WP_010749749.1 | -
PGL: 6-Phosphogluconolactonase | 6-phospho-D-glucono-1,5-lactone + Water => 6-Phospho-D-gluconate + proton | cytosol | 3.1.1.31 | 565654.4.1954_32.peg | -
GLCDe: Glucose dehydrogenase (ubiquinone-8 as acceptor) | D-glucose [extracellular space] + Water [extracellular space] + Ubiquinone-8 [cytosol] => D-gluconate [extracellular space] + proton [extracellular space] + Ubiquinol-8 [cytosol] | several | - | - | -
HMR_9800: ATP:Sedoheptulose 1-Phosphotransferase | Sedoheptulose + ATP <=> Sedoheptulose 1-phosphate + ADP + proton | cytosol | 2.7.1.3 | ECAG_RS07505 | -
PPM: Phosphopentomutase | alpha-D-Ribose 1-phosphate <=> alpha-D-Ribose 5-phosphate | cytosol | 5.4.2.-, 5.4.2.2, 5.4.2.7 | (ECAG_RS07455 or WP_005226847.1) or (ECAG_RS08415 or WP_005232889.1 or ECAG_RS10310) | -
PRPPS: Phosphoribosylpyrophosphate Synthetase | ATP + alpha-D-Ribose 5-phosphate <=> AMP + proton + 5-Phospho-alpha-D-ribose 1-diphosphate | cytosol | 2.7.6.1 | WP_005230276.1 or ECAG_RS09350 or ECAG_RS15630 | -
RBK: Ribokinase | ATP + D-ribose => ADP + proton + alpha-D-Ribose 5-phosphate | cytosol | 2.7.1.15 | - | -
RBK_D: D-Ribulokinase | ATP + D-ribulose => ADP + proton + D-ribulose 5-phosphate(2-) | cytosol | 2.7.1.47 | ECAG_RS06525 | -
RBK_L1: L-ribulokinase (L-ribulose) | ATP + L-Ribulose => ADP + proton + L-Ribulose 5-phosphate | cytosol | 2.7.1.16 | ECAG_RS06525 | -
XYLK: Xylulokinase | ATP + D-xylulose => ADP + proton + D-xylulose 5-phosphate(2-) | cytosol | 2.7.1.17 | ECAG_RS10650 | -
r0570: 2-Deoxy-D-Ribose 1-Phosphate 1, 5-Phosphomutase Ec:5.4.2.7 | 2-Deoxy-D-ribose 1-phosphate <=> 2-deoxy-D-ribose 5-phosphate(2-) | cytosol | 5.4.2.7 | WP_005226847.1 or ECAG_RS07455 | -